cardiolipin biosynthesis III in an organism or community that the file does not name
Subsystem of SGB_006 (petemeng/metagenomics-best-practices), a genome-scale metabolic model of an organism or community that the file does not name. It holds 14 reactions and 1 gene.

1. CDPdiacylglycerol:sn-glycerol-3-phosphate 3-phosphatidyltransferase (rxn06045_c0), EC 2.7.8.5
   Glycerol-3-phosphate + CDP-diacylglycerol <-> CMP + Phosphatidylglycerophosphate  (cytosol)
   Genes: SGB_006__k141_33158_2

2. Phosphatidylglycerol synthase (n-C12:0) (rxn09108_c0), EC 2.7.8.5
   Glycerol-3-phosphate + CDP-1,2-didodecanoylglycerol -> CMP + Phosphatidylglycerophosphate didodecanoyl  (cytosol)
   Genes: SGB_006__k141_33158_2

3. Phosphatidylglycerol synthase (n-C14:0) (rxn09109_c0), EC 2.7.8.5
   Glycerol-3-phosphate + CDP-1,2-ditetradecanoylglycerol -> CMP + Phosphatidylglycerophosphate ditetradecanoyl  (cytosol)
   Genes: SGB_006__k141_33158_2

4. Phosphatidylglycerol synthase (n-C14:1) (rxn09110_c0), EC 2.7.8.5
   Glycerol-3-phosphate + CDP-1,2-ditetradec-7-enoylglycerol -> CMP + Phosphatidylglycerophosphate ditetradec-7-enoyl  (cytosol)
   Genes: SGB_006__k141_33158_2

5. Phosphatidylglycerol synthase (n-C16:0) (rxn09111_c0), EC 2.7.8.5
   Glycerol-3-phosphate + CDP-1,2-dihexadecanoylglycerol -> CMP + Phosphatidylglycerophosphate dihexadecanoyl  (cytosol)
   Genes: SGB_006__k141_33158_2

6. Phosphatidylglycerol synthase (n-C16:1) (rxn09112_c0), EC 2.7.8.5
   Glycerol-3-phosphate + CDP-1,2-dihexadec-9-enoylglycerol -> CMP + Phosphatidylglycerophosphate dihexadec-9-enoyl  (cytosol)
   Genes: SGB_006__k141_33158_2

7. Phosphatidylglycerol synthase (n-C18:0) (rxn09113_c0), EC 2.7.8.5
   Glycerol-3-phosphate + CDP-1,2-dioctadecanoylglycerol -> CMP + Phosphatidylglycerophosphate dioctadecanoyl  (cytosol)
   Genes: SGB_006__k141_33158_2

8. Phosphatidylglycerol synthase (n-C18:1) (rxn09114_c0), EC 2.7.8.5
   Glycerol-3-phosphate + CDP-1,2-dioctadec-11-enoylglycerol -> CMP + Phosphatidylglycerophosphate dioctadec-11-enoyl  (cytosol)
   Genes: SGB_006__k141_33158_2

9. isoheptadecanoyl-CDPdiacylglycerol:sn-glycerol-3-phosphate 3-phosphatidyltransferase (rxn10259_c0), EC 2.7.8.5
   Glycerol-3-phosphate + CDP-1,2-diisoheptadecanoylglycerol <-> CMP + Diisoheptadecanoylphosphatidylglycerophosphate  (cytosol)
   Genes: SGB_006__k141_33158_2

10. anteisoheptadecanoyl-CDPdiacylglycerol:sn-glycerol-3-phosphate 3-phosphatidyltransferase (rxn10260_c0), EC 2.7.8.5
   Glycerol-3-phosphate + CDP-1,2-dianteisoheptadecanoylglycerol <-> CMP + Dianteisoheptadecanoylphosphatidylglycerophosphate  (cytosol)
   Genes: SGB_006__k141_33158_2

11. isotetradecanoyl-CDPdiacylglycerol:sn-glycerol-3-phosphate 3-phosphatidyltransferase (rxn10261_c0), EC 2.7.8.5
   Glycerol-3-phosphate + CDP-1,2-diisotetradecanoylglycerol <-> CMP + Diisotetradecanoylphosphatidylglycerophosphate  (cytosol)
   Genes: SGB_006__k141_33158_2

12. isopentadecanoyl-CDPdiacylglycerol:sn-glycerol-3-phosphate 3-phosphatidyltransferase (rxn10262_c0), EC 2.7.8.5
   Glycerol-3-phosphate + CDP-1,2-diisopentadecanoylglycerol <-> CMP + Diisopentadecanoylphosphatidylglycerophosphate  (cytosol)
   Genes: SGB_006__k141_33158_2

13. anteisopentadecanoyl-CDPdiacylglycerol:sn-glycerol-3-phosphate 3-phosphatidyltransferase (rxn10263_c0), EC 2.7.8.5
   Glycerol-3-phosphate + CDP-1,2-dianteisopentadecanoylglycerol <-> CMP + Dianteisopentadecanoylphosphatidylglycerophosphate  (cytosol)
   Genes: SGB_006__k141_33158_2

14. isohexadecanoyl-CDPdiacylglycerol:sn-glycerol-3-phosphate 3-phosphatidyltransferase (rxn10264_c0), EC 2.7.8.5
   Glycerol-3-phosphate + CDP-1,2-diisohexadecanoylglycerol <-> CMP + Diisohexadecanoylphosphatidylglycerophosphate  (cytosol)
   Genes: SGB_006__k141_33158_2